Transport, Outer Membrane Porin in an organism or community that the file does not name
Subsystem of SRR9220364.asm1 (Gibbons-Lab/2021_microbiome_course_data), a genome-scale metabolic model of an organism or community that the file does not name. It holds 76 reactions and 1 gene.
The model file names no subsystems; reactions are grouped by the subsystem or pathway that their identifiers have in BiGG, VMH, KEGG or MetaCyc, so a group may be only a fragment of its pathway.

1. 3AMP transport via diffusion (extracellular to periplasm)
   3 AMP [extracellular space] <=> 3 AMP [periplasm]

2. 3CMP transport via diffusion (extracellular to periplasm)
   3 CMP [extracellular space] <=> 3 CMP [periplasm]

3. 3GMP transport via diffusion (extracellular to periplasm)
   Guanosine 3 phosphate [extracellular space] <=> Guanosine 3 phosphate [periplasm]

4. 3UMP transport via diffusion (extracellular to periplasm)
   3 UMP [extracellular space] <=> 3 UMP [periplasm]

5. 5-Dehydro-D-gluconate transport via diffusion (extracellular to periplasm)
   5-Dehydro-D-gluconate [extracellular space] <=> 5-Dehydro-D-gluconate [periplasm]

6. 4-aminobutyrate transport via diffusion (extracellular to periplasm)
   4-Aminobutanoate [extracellular space] <=> 4-Aminobutanoate [periplasm]

7. N-Acetyl-D-glucosamine transport via diffusion (extracellular to periplasm)
   N-Acetyl-D-glucosamine [extracellular space] <=> N-Acetyl-D-glucosamine [periplasm]

8. Adenine transport via diffusion (extracellular to periplasm)
   Adenine [extracellular space] <=> Adenine [periplasm]

9. Alpha-ketoglutarate transport via diffusion (extracellular to periplasm)
   2-Oxoglutarate [extracellular space] <=> 2-Oxoglutarate [periplasm]

10. D-alanyl-D-alanine (DalaDala) transport via diffusion (extracellular to periplasm)
   D-Alanyl-D-alanine [extracellular space] <=> D-Alanyl-D-alanine [periplasm]

11. GlcNAc-anhMurNAc transport via diffusion (extracellular to periplasm)
   N-Acetyl-D-glucosamine(anhydrous)N-Acetylmuramic acid [extracellular space] <=> N-Acetyl-D-glucosamine(anhydrous)N-Acetylmuramic acid [periplasm]

12. L-arginine transport via diffusion (extracellular to periplasm)
   L-Arginine [extracellular space] <=> L-Arginine [periplasm]

13. Beta-alanine transport via diffusion (extracellular to periplasm)
   Beta-Alanine [extracellular space] <=> Beta-Alanine [periplasm]

14. Calcium (Ca+2) transport via diffusion (extracellular to periplasm), EC 3.6.3.8
   Calcium [extracellular space] <=> Calcium [periplasm]

15. Cadmium (Cd+2) transport via diffusion (extracellular to periplasm)
   Cadmium [extracellular space] <=> Cadmium [periplasm]

16. Choline transport via diffusion (extracellular to periplasm)
   Choline [extracellular space] <=> Choline [periplasm]

17. Chitobiose transport via diffusion (extracellular to periplasm)
   N,N'-diacetylchitobiose [extracellular space] <=> N,N'-diacetylchitobiose [periplasm]

18. Cellobiose transport transport via diffusion extracellular to periplasm
   Cellobiose [extracellular space] <=> Cellobiose [periplasm]

19. Chloride (Cl-1) transport via diffusion (extracellular to periplasm)
   Chloride [extracellular space] <=> Chloride [periplasm]

20. Chloramphenicol transport via diffusion (extracellular to periplasm)
   Chloramphenicol [extracellular space] <=> Chloramphenicol [periplasm]

21. CO2 transport via diffusion (extracellular to periplasm)
   CO2 [extracellular space] <=> CO2 [periplasm]
   Genes: none (spontaneous)

22. L-carnitine transport via diffusion (extracellular to periplasm)
   L-Carnitine [extracellular space] <=> L-Carnitine [periplasm]

23. Decanoate transport via diffusion (extracellular to periplasm)
   Decanoate (n-C10:0) [extracellular space] <=> Decanoate (n-C10:0) [periplasm]

24. D-serine transport via diffusion (extracellular to periplasm)
   D-Serine [extracellular space] <=> D-Serine [periplasm]

25. Ethanolamine transport via diffusion (extracellular)
   Ethanolamine [extracellular space] <=> Ethanolamine [periplasm]

26. Iron (II) transport via diffusion (extracellular to periplasm)
   Fe2+ [extracellular space] <=> Fe2+ [periplasm]

27. Iron (III) transport via diffusion (extracellular to periplasm)
   Iron (Fe3+) [extracellular space] <=> Iron (Fe3+) [periplasm]

28. D-glucose 1-phosphate transport via diffusion
   D-Glucose 1-phosphate [extracellular space] <=> D-Glucose 1-phosphate [periplasm]

29. Glycero-3-phosphocholine transport via diffusion (extracellular to periplasm)
   Sn-Glycero-3-phosphocholine [extracellular space] <=> Sn-Glycero-3-phosphocholine [periplasm]

30. Glycero-3-phosphoethanolamine transport via diffusion (extracellular to periplasm)
   Sn-Glycero-3-phosphoethanolamine [extracellular space] <=> Sn-Glycero-3-phosphoethanolamine [periplasm]

31. Glycero-3-phospho-1-inositol transport via diffusion (extracellular to periplasm)
   Sn-Glycero-3-phospho-1-inositol [extracellular space] <=> Sn-Glycero-3-phospho-1-inositol [periplasm]

32. D-gluconate transport via diffusion (extracellular to periplasm)
   D-Gluconate [extracellular space] <=> D-Gluconate [periplasm]

33. L-glutamine transport via diffusion (extracellular to periplasm)
   L-Glutamine [extracellular space] <=> L-Glutamine [periplasm]

34. Glycine betaine transport via diffusion (extracellular to periplasm)
   Glycine betaine [extracellular space] <=> Glycine betaine [periplasm]

35. Glycerol-2-phosphate transport via diffusion (extracellular to periplasm)
   Glycerol 2-phosphate [extracellular space] <=> Glycerol 2-phosphate [periplasm]

36. H2O transport via diffusion (extracellular to periplasm)
   H2O [extracellular space] <=> H2O [periplasm]
   Genes: none (spontaneous)

37. L-histidine transport via diffusion (extracellular to periplasm)
   L-Histidine [extracellular space] <=> L-Histidine [periplasm]

38. Hexanoate transport via diffusion (extracellular to periplasm)
   Hexanoate (n-C6:0) [extracellular space] <=> Hexanoate (n-C6:0) [periplasm]

39. L-idonate transport via diffusion (extracellular to periplasm)
   L-Idonate [extracellular space] <=> L-Idonate [periplasm]

40. L-isoleucine transport via diffusion (extracellular to periplasm)
   L-Isoleucine [extracellular space] <=> L-Isoleucine [periplasm]

41. L-alanyl-L-glutamate transport via diffusion (extracellular to periplasm)
   L-alanine-L-glutamate [extracellular space] <=> L-alanine-L-glutamate [periplasm]

42. L-leucine transport via diffusion (extracellular to periplasm)
   L-Leucine [extracellular space] <=> L-Leucine [periplasm]

43. L-lysine transport via diffusion (extracellular to periplasm)
   L-Lysine [extracellular space] <=> L-Lysine [periplasm]

44. D-mannose transport via diffusion (extracellular to periplasm)
   D-Mannose [extracellular space] <=> D-Mannose [periplasm]

45. Methanol transport via diffusion (extracellular to periplasm)
   Methanol [extracellular space] <=> Methanol [periplasm]
   Genes: none (spontaneous)

46. D-methionine transport via diffusion (extracellular to periplasm)
   D-Methionine [extracellular space] <=> D-Methionine [periplasm]

47. Magnesium (Mg+2) transport via diffusion (extracellular to periplasm)
   Magnesium [extracellular space] <=> Magnesium [periplasm]

48. S-methyl-L-methionine transport via diffusion (extracellular to periplasm)
   S-Methyl-L-methionine [extracellular space] <=> S-Methyl-L-methionine [periplasm]

49. Ammonia transport via diffusion (extracellular to periplasm)
   Ammonium [extracellular space] <=> Ammonium [periplasm]
   Genes: none (spontaneous)

50. NMN transport via diffusion (extracellular to periplasm)
   NMN [extracellular space] <=> NMN [periplasm]

51. Nitrate transport via diffusion (extracellular to periplasm)
   Nitrate [extracellular space] <=> Nitrate [periplasm]

52. Oxygen transport via diffusion (extracellular to periplasm)
   O2 [extracellular space] <=> O2 [periplasm]
   Genes: none (spontaneous)

53. Octanoate transport via diffusion (extracellular to periplasm)
   Octanoate (n-C8:0) [extracellular space] <=> Octanoate (n-C8:0) [periplasm]

54. Ornithine transport via diffusion (extracellular to periplasm)
   Ornithine [extracellular space] <=> Ornithine [periplasm]

55. Phenethylacetaldehyde transport via diffusion (extracellular to periplasm)
   Phenylacetaldehyde [extracellular space] <=> Phenylacetaldehyde [periplasm]

56. Phenethylamine transport via diffusion (extracellular to periplasm)
   Phenethylamine [extracellular space] <=> Phenethylamine [periplasm]

57. Propionate transport via diffusion
   Propionate (n-C3:0) [extracellular space] <=> Propionate (n-C3:0) [periplasm]

58. L-proline transport via diffusion (extracellular to periplasm)
   L-Proline [extracellular space] <=> L-Proline [periplasm]

59. Phospho-L-serine transport via diffusion (extracellular to periplasm)
   O-Phospho-L-serine [extracellular space] <=> O-Phospho-L-serine [periplasm]

60. Putrescine transport via diffusion (extracellular to periplasm)
   Putrescine [extracellular space] <=> Putrescine [periplasm]

61. Ribose 5-phosphate transport via diffusion (extracellular to periplasm)
   Alpha-D-Ribose 5-phosphate [extracellular space] <=> Alpha-D-Ribose 5-phosphate [periplasm]

62. Raffinose transport transport via diffusion extracellular to periplasm
   Raffinose [extracellular space] <=> Raffinose [periplasm]

63. Selenate transport via diffusion (extracellular to periplasm)
   Selenate [extracellular space] <=> Selenate [periplasm]

64. Shikimate transport via diffusion (extracellular to periplasm)
   Shikimate [extracellular space] <=> Shikimate [periplasm]

65. Selenite transport via diffusion (extracellular to periplasm)
   Selenite [extracellular space] <=> Selenite [periplasm]

66. Sulfate transport via diffusion (extracellular to periplasm)
   Sulfate [extracellular space] <=> Sulfate [periplasm]

67. Sucrose transport transport via diffusion (extracellular to periplasm)
   Sucrose [extracellular space] <=> Sucrose [periplasm]

68. Sucrose transport via permease
   Sucrose [periplasm] => Sucrose [cytosol]
   Genes: k141_21_189

69. Phospho-L-threonine transport via diffusion (extracellular to periplasm)
   L-Threonine O-3-phosphate [extracellular space] <=> L-Threonine O-3-phosphate [periplasm]

70. Trehalose transport via diffusion (extracellular to periplasm)
   Trehalose [extracellular space] <=> Trehalose [periplasm]

71. UMP transport via diffusion (extracellular to periplasm)
   UMP [extracellular space] <=> UMP [periplasm]

72. Uric acid transport
   Urate [extracellular space] <=> Urate [periplasm]

73. Uracil transport via diffusion (extracellular to periplasm)
   Uracil [extracellular space] <=> Uracil [periplasm]

74. L-valine transport via diffusion (extracellular to periplasm)
   L-Valine [extracellular space] <=> L-Valine [periplasm]

75. Xanthine transport via diffusion (extracellular to periplasm)
   Xanthine [extracellular space] <=> Xanthine [periplasm]

76. D-xylose transport via diffusion (extracellular to periplasm)
   D-Xylose [extracellular space] <=> D-Xylose [periplasm]